KBase model GCF_000092105.1: Phenylalanine metabolism
Organism: Planctopirus limnophila DSM 3776
3 reactions and 4 genes.
The model file names no subsystems; reactions are grouped by the subsystem or pathway that their identifiers have in BiGG, VMH, KEGG or MetaCyc, so a group may be only a fragment of its pathway.

1. 2-phenylacetamide amidohydrolase, EC 3.5.1.4
   H2O + H+ + 2-Phenylacetamide <=> NH3 + PACT  (cytosol)
   Genes: PLIM_RS11900

2. acetaldehyde:NAD+ oxidoreductase (CoA-acetylating), EC 1.2.1.10
   NAD + CoA + Acetaldehyde <=> NADH + Acetyl-CoA + H+  (cytosol)
   Genes: PLIM_RS09080

3. L-Phenylalanine:2-oxoglutarate aminotransferase, EC 2.6.1.1, 2.6.1.5, 2.6.1.57
   2-Oxoglutarate + L-Phenylalanine <=> L-Glutamate + Phenylpyruvate  (cytosol)
   Genes: PLIM_RS00680 or PLIM_RS17560